NAW_salarecon (opencobra/COBRA.tutorials): Cofactor and Prosthetic Group Biosynthesis
Organism: an organism or community that the file does not name
12 reactions and 33 genes.
The model file names no subsystems; reactions are grouped by the subsystem or pathway that their identifiers have in BiGG, VMH, KEGG or MetaCyc, so a group may be only a fragment of its pathway.

reaction | equation | compartment | EC | gene rule | PMID
DHFR: Dihydrofolate reductase | H+ + NADPH + 7,8-Dihydrofolate => NADP+ + 5,6,7,8-Tetrahydrofolate | cytosol | 1.5.1.3 | G_100196879 or G_106573293 | -
ASP1DC: Aspartate 1-decarboxylase | H+ + L-Aspartate => CO2 + Beta-Alanine | cytosol | 4.1.1.11, 4.1.1.15 | G_100380811 or G_106569246 or G_106569274 or G_106569508 or G_106581773 or G_106586218 or G_106590230 or G_106594092 or G_106599171 or G_106600054 | -
GLUCYS: Gamma-glutamylcysteine synthetase | ATP + L-Glutamate + L-Cysteine => H+ + ADP + Phosphate + Gamma-L-Glutamyl-L-cysteine | cytosol | 6.3.2.2 | G_100196780 or G_106612605 | -
GTHS: Glutathione synthetase | ATP + Glycine + Gamma-L-Glutamyl-L-cysteine => H+ + ADP + Phosphate + Reduced glutathione | cytosol | 6.3.2.3 | G_106572074 | -
GTHOr: Glutathione oxidoreductase | H+ + NADPH + Oxidized glutathione => NADP+ + 2 Reduced glutathione | cytosol | 1.8.1.7 | G_106604481 | -
NMNAT: Nicotinamide-nucleotide adenylyltransferase | H+ + ATP + NMN <=> Diphosphate + NAD+ | cytosol | 2.7.7.1, 2.7.7.18 | G_100194756 or G_106569066 or G_106599047 or G_106599437 | -
RBFK: Riboflavin kinase | ATP + Riboflavin => H+ + ADP + FMN | cytosol | 2.7.1.26 | G_100195483 or G_106580082 | -
FMNAT: FMN adenylyltransferase | H+ + ATP + FMN => Diphosphate + FAD | cytosol | 2.7.7.2 | G_100286671 or G_106575080 | -
PNTK: Pantothenate kinase | ATP + (R)-Pantothenate => H+ + ADP + D-4'-Phosphopantothenate | cytosol | 2.7.1.33 | G_106565907 or G_106578834 or G_106578966 or G_106582972 or G_106589384 or G_106589938 or G_106611469 | -
PPCDC: Phosphopantothenoylcysteine decarboxylase | H+ + N-((R)-4-Phosphopantothenoyl)-L-cysteine => CO2 + Pantetheine 4'-phosphate | cytosol | 4.1.1.36 | G_106584875 | -
PTPATi: Pantetheine-phosphate adenylyltransferase | H+ + ATP + Pantetheine 4'-phosphate => Diphosphate + Dephospho-CoA | cytosol | 2.7.7.3 | G_106579131 | -
DPCOAK: Dephospho-CoA kinase | ATP + Dephospho-CoA => H+ + CoA + ADP | cytosol | 2.7.1.24 | G_106579131 | -

Genes: G_100196879, G_106573293, G_100380811, G_106569246, G_106569274, G_106569508, G_106581773, G_106586218, G_106590230, G_106594092, G_106599171, G_106600054, G_106572074, G_100196780, G_106612605, G_106604481, G_100194756, G_106569066, G_106599047, G_106599437, G_100195483, G_106580082, G_100286671, G_106575080, G_106565907, G_106578834, G_106578966, G_106582972, G_106589384, G_106589938, G_106611469, G_106584875, G_106579131